One subsystem of Neisseria meningitidis MC58 (ModelSEED/ProjectNotebooks), a genome-scale metabolic model of Neisseria meningitidis MC58: 8 reactions and 5 genes.
The model file names no subsystems; reactions are grouped by the subsystem or pathway that their identifiers have in BiGG, VMH, KEGG or MetaCyc, so a group may be only a fragment of its pathway.

1. 5-methyltetrahydrofolate:NADP+ oxidoreductase, EC 1.5.1.20
   5-Methyltetrahydrofolate + NADP ⇌ 5-10-Methylenetetrahydrofolate + NADPH + H+  (cytosol)
   Genes: peg_915

2. 5,10-methylenetetrahydrofolate:NADP+ oxidoreductase, EC 1.5.1.5
   5-10-Methylenetetrahydrofolate + NADP ⇌ NADPH + 5-10-Methenyltetrahydrofolate  (cytosol)
   Genes: peg_2241

3. 5,10-Methenyltetrahydrofolate 5-hydrolase(decyclizing), EC 3.5.4.9
   H2O + 5-10-Methenyltetrahydrofolate ⇌ 10-Formyltetrahydrofolate + H+  (cytosol)
   Genes: peg_1770 or peg_2241

4. Formate:tetrahydrofolate ligase (ADP-forming), EC 6.3.4.3
   ATP + Tetrahydrofolate + Formate ⇌ 10-Formyltetrahydrofolate + ADP + Phosphate  (cytosol)
   Genes: peg_1770

5. 5-methyltetrahydrofolate:NAD+ oxidoreductase, EC 1.5.1.20
   5-Methyltetrahydrofolate + NAD ⇌ 5-10-Methylenetetrahydrofolate + NADH + H+  (cytosol)
   Genes: peg_915

6. 5-Formyltetrahydrofolate cyclo-ligase (ADP-forming), EC 6.3.3.2
   ATP + 5-Formyltetrahydrofolate → ADP + Phosphate + 5-10-Methenyltetrahydrofolate  (cytosol)
   Genes: peg_2021

7. 5,6,7,8-Tetrahydrofolate:NADP+ oxidoreductase, EC 1.5.1.3
   Tetrahydrofolate + NADP ⇌ Dihydrofolate + NADPH + H+  (cytosol)
   Genes: peg_292

8. Dihydrofolate:NADP+ oxidoreductase, EC 1.5.1.3
   Dihydrofolate + NADP ⇌ Folate + NADPH + H+  (cytosol)
   Genes: peg_292

Genes: peg_915, peg_2241, peg_2021, peg_292, peg_1770

Subsystem: One carbon pool by folate